GCA_014931415.1 (dienerlab/2026_strain_course): mycobacterial sulfolipid biosynthesis
Organism: an organism or community that the file does not name
5 reactions and 1 gene.

1. Dodecanoyl-[acyl-carrier-protein] hydrolase, EC 3.1.2.21
   H2O + Dodecanoyl-ACP => H+ + ACP + ddca  (cytosol)
   Genes: CP063121_1_927

2. fatty-acyl-ACP hydrolase, EC 3.1.2.14
   H2O + Decanoyl-ACP => H+ + ACP + Decanoate  (cytosol)

3. fatty-acyl-ACP hydrolase, EC 3.1.2.14
   H2O + Myristoyl-ACP => H+ + ACP + Myristic acid  (cytosol)

4. fatty-acyl-ACP hydrolase, EC 3.1.2.14
   H2O + Octanoyl-ACP => H+ + ACP + octanoate  (cytosol)

5. fatty-acyl-ACP hydrolase, EC 3.1.2.14
   H2O + Octadecanoyl-ACP => H+ + ACP + ocdca  (cytosol)